AGORA2 Enterobacter hormaechei YT2: Glycolysis/gluconeogenesis
Organism: Enterobacter hormaechei YT2
38 reactions and 51 genes.

reaction | equation | compartment | EC | gene rule | PMID
6PHBG: 6-phospho-beta-glucosidase | H2O + Salicin 6-phosphate => 2-(Hydroxymethyl)phenol + D-Glucose 6-phosphate | cytosol | 3.2.1.86 | g.25881.CDS.3004 or g.25881.CDS.2367 or g.25881.CDS.682 or g.25881.CDS.572 | -
G6PI: alpha-D-Glucose 6-phosphate ketol-isomerase | D-Glucose 6-phosphate <=> beta-D-glucose 6-phosphate | cytosol | 5.3.1.9 | g.25881.CDS.2143 or g.25881.CDS.2629 | -
G6PI3: beta-D-Glucose 6-phosphate ketol-isomerase | beta-D-glucose 6-phosphate <=> D-Fructose 6-phosphate | cytosol | 5.3.1.9 | g.25881.CDS.2629 or g.25881.CDS.2143 | -
PFK: Phosphofructokinase | ATP + D-Fructose 6-phosphate => ADP + D-Fructose 1,6-bisphosphate + H+ | cytosol | 2.7.1.11 | 1259823.3.2912_23.peg | -
FBA: Fructose-Bisphosphate Aldolase | D-Fructose 1,6-bisphosphate <=> Dihydroxyacetone phosphate + Glyceraldehyde 3-phosphate | cytosol | 4.1.2.13 | 1259823.3.157_5.peg or 1259823.3.916_4.peg | -
TPI: Triose-Phosphate Isomerase | Dihydroxyacetone phosphate <=> Glyceraldehyde 3-phosphate | cytosol | 5.3.1.1 | 1259823.3.4376_45.peg | -
GAPD: Glyceraldehyde-3-Phosphate Dehydrogenase | Glyceraldehyde 3-phosphate + NAD+ + phosphate <=> 3-Phospho-D-glyceroyl phosphate + H+ + NADH | cytosol | 1.2.1.12, 1.2.1.59 | 1259823.3.1279_11.peg or 1259823.3.2959_11.peg | -
ACYP: Acylphosphatase | 3-Phospho-D-glyceroyl phosphate + H2O => 3-Phospho-D-glycerate + H+ + phosphate | cytosol | 3.6.1.7 | g.25881.CDS.3161 | -
PGK: Phosphoglycerate Kinase | 3-Phospho-D-glycerate + ATP <=> 3-Phospho-D-glyceroyl phosphate + ADP | cytosol | 2.7.2.3 | 1259823.3.156_30.peg | -
DPGM: Diphosphoglyceromutase | 3-Phospho-D-glyceroyl phosphate <=> 2,3-bisphosphonato-D-glycerate(5-) + H+ | cytosol | 5.4.2.4 | g.25881.CDS.1705 | -
GAPD_NADP: D-Glyceraldehyde-3-phosphate:NADP+ oxidoreductase(phosphorylating) | Glyceraldehyde 3-phosphate + NADP+ + phosphate <=> 3-Phospho-D-glyceroyl phosphate + H+ + NADPH | cytosol | 1.2.1.13, 1.2.1.59 | 1259823.3.2340_12.peg | -
PGM: Phosphoglycerate Mutase | D-Glycerate 2-phosphate <=> 3-Phospho-D-glycerate | cytosol | 5.4.2.1, 5.4.2.11, 5.4.2.12 | 1259823.3.2276_33.peg or 1259823.3.4224_33.peg | -
FBP: Fructose-Bisphosphatase | D-Fructose 1,6-bisphosphate + H2O => D-Fructose 6-phosphate + phosphate | cytosol | 3.1.3.11 | 1259823.3.2449_8.peg or 1259823.3.4380_10.peg | -
PGI: Glucose-6-Phosphate Isomerase | D-Glucose 6-phosphate <=> D-Fructose 6-phosphate | cytosol | 5.3.1.9 | 1259823.3.2247_27.peg or 1259823.3.2248_28.peg or 1259823.3.2641_27.peg | -
PGMT2: phosphoglucomutase | beta D-Glucose 1-phosphate <=> beta-D-glucose 6-phosphate | cytosol | 5.4.2.2 | ((g.25881.CDS.1193)) or ((g.25881.CDS.1193)) | -
PGMT: Phosphoglucomutase | D-Glucose 1-phosphate <=> D-Glucose 6-phosphate | cytosol | 5.4.2.2, 5.4.2.5, 5.4.2.8 | ((g.25881.CDS.4148)) or ((g.25881.CDS.1193)) | -
6PHBG2: Salicin 6 phosphate glucohydrolase | H2O + Salicin 6-phosphate => 2-(Hydroxymethyl)phenol + beta-D-glucose 6-phosphate | cytosol | 3.2.1.86 | ((g.25881.CDS.626)) or ((g.25881.CDS.572 or g.25881.CDS.3004 or g.25881.CDS.2367 or g.25881.CDS.682)) or ((g.25881.CDS.2367 or g.25881.CDS.3004 or g.25881.CDS.682 or g.25881.CDS.572)) | -
AB6PGH: Arbutin 6-phosphate glucohydrolase | Arbutin 6-phosphate + H2O => D-Glucose 6-phosphate + Hydroquinone | cytosol | 3.2.1.86 | g.25881.CDS.572 or g.25881.CDS.682 or g.25881.CDS.2367 or g.25881.CDS.3004 | -
AB6PGH2: Arbutin 6-phosphate glucohydrolase | Arbutin 6-phosphate + H2O => beta-D-glucose 6-phosphate + Hydroquinone | cytosol | 3.2.1.86 | ((g.25881.CDS.626)) or ((g.25881.CDS.572 or g.25881.CDS.3004 or g.25881.CDS.2367 or g.25881.CDS.682)) or ((g.25881.CDS.3004 or g.25881.CDS.2367 or g.25881.CDS.682 or g.25881.CDS.572)) | -
ALCD2x: alcohol dehydrogenase (ethanol) | Ethanol + NAD+ <=> Acetaldehyde + H+ + NADH | cytosol | 1.1.1.1, 1.1.1.71 | ((g.25881.CDS.1500 or g.25881.CDS.4367 or g.25881.CDS.1767 or g.25881.CDS.3238)) or ((g.25881.CDS.4367 or g.25881.CDS.1767 or g.25881.CDS.3238 or g.25881.CDS.1500)) | -
ALDD2x: Aldehyde Dehydrogenase (Acetaldehyde, NAD) | Acetaldehyde + H2O + NAD+ => Acetate + 2 H+ + NADH | cytosol | 1.2.1.3, 1.2.1.5 | g.25881.CDS.392 | -
ACS: Acetyl Coenzyme A Synthetase | Acetate + ATP + CoA => Acetyl-CoA + AMP + Diphosphate | cytosol | 6.2.1.1 | 1259823.3.peg.4201 | -
PDHbr: pyruvate dehydrogenase (dihydrolipoamide) reversible | S-Acetyldihydrolipoamide + CoA <=> Acetyl-CoA + dihydrolipoamide | cytosol | 2.3.1.12 | g.25881.CDS.2122 | -
PDHc: pyruvate dehydrogenase (dihydrolipoamide dehydrogenase) | dihydrolipoamide + NAD+ => H+ + lipoamide + NADH | cytosol | 1.8.1.4 | g.25881.CDS.2570 | -
THMPPC: Thiamin diphosphate carboxylase | Acetaldehyde + Thiamine diphosphate <=> Hydroxy ethyl Thiamin diphosphate | cytosol | - | ((g.25881.CDS.843)) or ((g.25881.CDS.843)) | -
BGLA1: 6-phospho-beta-glucosidase | 6-Phospho-beta-D-glucosyl-(1,4)-D-glucose + H2O => D-Glucose 6-phosphate + D-glucose | cytosol | 3.2.1.86 | ((g.25881.CDS.572 or g.25881.CDS.3004 or g.25881.CDS.2367 or g.25881.CDS.682)) or ((g.25881.CDS.572 or g.25881.CDS.3004 or g.25881.CDS.2367 or g.25881.CDS.682)) | -
GALM1r: aldose 1-epimerase (glucose), reversible | beta D-glucose <=> D-glucose | cytosol | 5.1.3.3 | ((g.25881.CDS.4438)) or ((g.25881.CDS.3914)) | -
HEX1: Hexokinase (D-Glucose:ATP) | ATP + D-glucose => ADP + D-Glucose 6-phosphate + H+ | cytosol | 2.7.1.1, 2.7.1.2 | 1259823.3.peg.1990 or 1259823.3.peg.3366 or 1259823.3.peg.721 | -
ENO: Enolase | D-Glycerate 2-phosphate <=> H2O + Phosphoenolpyruvate | cytosol | 4.2.1.11 | 1259823.3.290_3.peg | -
PYK: Pyruvate Kinase | ADP + H+ + Phosphoenolpyruvate => ATP + Pyruvate | cytosol | 2.7.1.40 | 1259823.3.1209_36.peg or 1259823.3.2856_36.peg | -
LDH_L: L-Lactate Dehydrogenase | L-lactate + NAD+ <=> H+ + NADH + Pyruvate | cytosol | 1.1.1.27 | ((g.25881.CDS.3359)) or ((g.25881.CDS.3359)) | -
PPS: phosphoenolpyruvate synthase | ATP + H2O + Pyruvate => AMP + 2 H+ + Phosphoenolpyruvate + phosphate | cytosol | 2.7.9.2 | g.25881.CDS.2845 | -
FRUK: fructose-1-phosphate kinase | ATP + D-Fructose 1-phosphate => ADP + D-Fructose 1,6-bisphosphate + H+ | cytosol | 2.7.1.56 | 1259823.3.peg.859 | -
G1PPi: Glucose-1-phosphatase, irreversible | D-Glucose 1-phosphate + H2O => D-glucose + phosphate | cytosol | - | g.25881.CDS.2914 | -
GLGC: glucose-1-phosphate adenylyltransferase | ATP + D-Glucose 1-phosphate + H+ => ADP alpha-D-glucoside(2-) + Diphosphate | cytosol | 2.7.7.27 | g.25881.CDS.3100 | -
HEXb: ATPD-glucose 6-phosphotransferase | ATP + beta D-glucose => ADP + beta-D-glucose 6-phosphate + H+ | cytosol | 2.7.1.1 | g.25881.CDS.687 | -
PFK_2: Phosphofructokinase | ATP + D-Tagatose 6-phosphate => ADP + H+ + D-Tagatose 1,6-biphosphate | cytosol | 2.7.1.11 | ((g.25881.CDS.158)) or ((g.25881.CDS.4345)) | -
r0392: D-Glyceraldehyde:NAD+ Oxidoreductase Ec:1.2.1.3 | D-Glyceraldehyde + H2O + NAD+ <=> D-glycerate + 2 H+ + NADH | cytosol | 1.2.1.3 | g.25881.CDS.392 | -